A KEGG organism pathway
Organism: Aegicerorhabdus qinzhovensis (Prokaryotes > Bacteria > other Gammaproteobacteria > Aegicerorhabdus)
Genes are placed on KEGG's reference pathway by orthology. The organism may not use every step.
Only part of this genome's gene assignments is listed here.

Reaction sequence 1 (genes listed for only part of it)
Step 1: Glycine + Lipoylprotein => [Protein]-S8-aminomethyldihydrolipoyllysine + CO2. Reaction R03425.
Step 2: [Protein]-S8-aminomethyldihydrolipoyllysine + Tetrahydrofolate <=> Dihydrolipoylprotein + 5,10-Methylenetetrahydrofolate + Ammonia (R04125, EC 2.1.2.10). Catalysed by glycine cleavage system T protein (aminomethyltransferase): gcvT (WDB71_02300).
Step 3: Dihydrolipoylprotein => Lipoylprotein. Dihydrolipoylprotein + NAD+ <=> Lipoylprotein + NADH + H+ (R03815, EC 1.8.1.4). Catalysed by dihydrolipoyl dehydrogenase: lpdA (WDB71_01840).
Step 4: From the substrate of step 2: Glycine + Tetrahydrofolate => Ammonia + 5,10-Methylenetetrahydrofolate. Glycine + Tetrahydrofolate + NAD+ <=> 5,10-Methylenetetrahydrofolate + Ammonia + CO2 + NADH + H+ (R01221, EC 1.4.1.27). Catalysed by dihydrolipoyl dehydrogenase: lpdA; glycine cleavage system T protein (aminomethyltransferase): gcvT.

Further reactions
  Acetyl-CoA => Malonyl-CoA. ATP + Acetyl-CoA + HCO3- <=> ADP + Orthophosphate + Malonyl-CoA (R00742, EC 6.4.1.2). Catalysed by acetyl-CoA carboxylase, biotin carboxylase subunit: accC (WDB71_13570).
  Succinate <=> Succinyl-CoA. ATP + Succinate + CoA <=> ADP + Orthophosphate + Succinyl-CoA (R00405, EC 6.2.1.5). Catalysed by succinyl-CoA synthetase alpha subunit: sucD (WDB71_07330); succinyl-CoA synthetase beta subunit: sucC (WDB71_07325).
  D-Ribose 5-phosphate <=> D-Ribulose 5-phosphate (R01056, EC 5.3.1.6). Catalysed by ribose 5-phosphate isomerase A: rpiA (WDB71_02265).
  Phosphoenolpyruvate => Pyruvate. ATP + Pyruvate <=> ADP + Phosphoenolpyruvate (R00200, EC 2.7.1.40). Catalysed by pyruvate kinase: pyk (WDB71_08555).
  Acetate => Acetyl-CoA. ATP + Acetate + CoA <=> AMP + Diphosphate + Acetyl-CoA (R00235, EC 6.2.1.1). Catalysed by acetyl-CoA synthetase: acs (WDB71_08035).
  Citrate <=> Isocitrate (R01324, EC 4.2.1.3). Catalysed by aconitate hydratase 2 / 2-methylisocitrate dehydratase: acnB (WDB71_01865).
  2-Methylcitrate => 2-Methyl-trans-aconitate. 2-Methylcitrate <=> 2-Methyl-trans-aconitate + H2O (R11263, EC 4.2.1.117). Catalysed by 2-methylcitrate dehydratase (2-methyl-trans-aconitate forming): acnD (WDB71_07725).
  2-Methyl-trans-aconitate <=> (Z)-But-2-ene-1,2,3-tricarboxylate (R11264, EC 5.3.3.-). Catalysed by 2-methylaconitate isomerase: prpF (WDB71_07730).
  (Z)-But-2-ene-1,2,3-tricarboxylate <=> (2S,3R)-3-Hydroxybutane-1,2,3-tricarboxylate. (2S,3R)-3-Hydroxybutane-1,2,3-tricarboxylate <=> (Z)-But-2-ene-1,2,3-tricarboxylate + H2O (R04425, EC 4.2.1.99). Catalysed by aconitate hydratase 2 / 2-methylisocitrate dehydratase: acnB.
  Pyruvate => Acetyl-CoA. Pyruvate + CoA + NAD+ <=> Acetyl-CoA + CO2 + NADH + H+ (R00209, EC 1.2.1.104). Catalysed by dihydrolipoyl dehydrogenase: lpdA.
  2-Oxoglutarate => Succinyl-CoA. 2-Oxoglutarate + CoA + NAD+ <=> Succinyl-CoA + CO2 + NADH + H+ (R08549, EC 1.2.1.105). Catalysed by dihydrolipoyl dehydrogenase: lpdA.
  L-Serine => Ammonia + Pyruvate. L-Serine <=> Pyruvate + Ammonia (R00220, EC 4.3.1.19). Catalysed by threonine dehydratase: ilvA (WDB71_08280).

This pathway is Carbon metabolism - Aegicerorhabdus qinzhovensis.
KEGG pathway aqn01200
Class: Pathway map

Carbon metabolism is the most basic aspect of life. This map presents an overall view of central carbon metabolism, where the number of carbons is shown for each compound denoted by a circle, excluding a cofactor (CoA, CoM, THF, or THMPT) that is replaced by an asterisk. The map contains carbon utilization pathways of glycolysis (map00010), pentose phosphate pathway (map00030), and citrate cycle (map00020), and six known carbon fixation pathways (map00710 and map00720) as well as some pathways of methane metabolism (map00680). The six carbon fixation pathways are: (1) reductive pentose phosphate cycle (Calvin cycle) in plants and cyanobacteria that perform oxygenic photosynthesis, (2) reductive citrate cycle in photosynthetic green sulfur bacteria and some chemolithoautotrophs, (3) 3-hydroxypropionate bi-cycle in photosynthetic green nonsulfur bacteria, two variants of 4-hydroxybutyrate pathways in Crenarchaeota called (4) hydroxypropionate-hydroxybutyrate cycle and (5) dicarboxylate-hydroxybutyrate cycle, and (6) reductive acetyl-CoA pathway in methanogenic bacteria.
